stachyose degradation in an organism or community that the file does not name
Subsystem of filtered-Reactions.tbl (DriesClose/Validation-PaRMMoSaHN), a genome-scale metabolic model of an organism or community that the file does not name. It holds 4 reactions and 3 genes.

- UDP-glucose <-> UDP-galactose in the cytosol. UDPglucose 4-epimerase (EC 5.1.3.2), encoded by KMAKEL_04515. MetaNetX MNXR105057.
- UDP-glucose + D-Galactose 1-phosphate <-> UDP-galactose + Glucose-1-phosphate in the cytosol. UDPglucose:alpha-D-galactose-1-phosphate uridylyltransferase (EC 2.7.7.12), encoded by KMAKEL_06465 or KMAKEL_17795. MetaNetX MNXR105090.
- UDP-N-acetylglucosamine <-> UDP-N-acetyl-D-galactosamine in the cytosol. UDP-N-acetyl-D-glucosamine 4-epimerase (EC 5.1.3.2), encoded by KMAKEL_04515. KEGG R00418; MetaNetX MNXR105027.
- dTDPglucose <-> dTDP-galactose in the cytosol. dTDPglucose 4-epimerase (EC 5.1.3.2), encoded by KMAKEL_04515. KEGG R02984; MetaNetX MNXR107867.

Genes: KMAKEL_04515, KMAKEL_06465, KMAKEL_17795